One subsystem of filtered-Reactions.tbl (DriesClose/Validation-PaRMMoSaHN), a genome-scale metabolic model of an organism or community that the file does not name: 3 reactions and 3 genes.

reaction | equation | compartment | EC | gene rule | PMID
ATP:sulfate adenylyltransferase | ATP + Sulfate ⇌ PPi + APS | cytosol | 2.7.7.4 | EGBHEG_10455 and EGBHEG_10460 | -
ATP:selenate adenylyltransferase | ATP + Selenate → PPi + H+ + Adenylylselenate | cytosol | 2.7.7.4 | EGBHEG_10455 and EGBHEG_10460 | -
sulphite reductase | 6 H+ + Sulfite + 6 Reducedferredoxin → 3 H2O + H2S + 6 Oxidizedferredoxin | cytosol | 1.8.7.1 | EGBHEG_16630 | -

Genes: EGBHEG_10455, EGBHEG_10460, EGBHEG_16630

Subsystem: assimilatory sulfate reduction II